Butanoate metabolism in Burkholderia gladioli
Subsystem of Burkholderia.gladioli_10_model (LanCong07/maize), a genome-scale metabolic model of Burkholderia gladioli. It holds 3 reactions and 1 gene.
The model file names no subsystems; reactions are grouped by the subsystem or pathway that their identifiers have in BiGG, VMH, KEGG or MetaCyc, so a group may be only a fragment of its pathway.

1. 3-HYDROXYBUTYRATE-DEHYDROGENASE-RXN (BDH), EC 1.1.1.30
   (R)-3-Hydroxybutanoate + Nicotinamide adenine dinucleotide <=> Acetoacetate + H+ + Nicotinamide adenine dinucleotide - reduced  (cytosol)

2. HCO3 equilibration reaction (HCO3E), EC 4.2.1.1
   CO2 + H2O <=> H+ + Bicarbonate  (cytosol)
   Genes: none (spontaneous)

3. T2ECR
   Crotonoyl-CoA + H+ + Nicotinamide adenine dinucleotide phosphate - reduced => Butanoyl-CoA + Nicotinamide adenine dinucleotide phosphate  (cytosol)
   Genes: bin1_SPAdes_re_assembly_contigs_fa_72